Pathway: Metabolic pathways - Bacillus sp. 275 (part 3 of 7)
KEGG pathway bazs01100
Organism: Bacillus sp. 275 (Prokaryotes > Bacteria > Bacilli > Bacillus)
Projected from a reference pathway through KEGG orthologs, so not all of it need apply to this organism.

NAD biosynthesis, aspartate => quinolinate => NAD (module M00115, complete in this genome)
5. Deamino-NAD+ <=> NAD+. ATP + Deamino-NAD+ + Ammonia <=> AMP + Diphosphate + NAD+ (R00189, EC 6.3.1.5). Catalysed by NAD+ synthase: BZ167_08045.

Pantothenate biosynthesis, valine/L-aspartate => pantothenate (module M00119, complete in this genome)
1. L-Valine <=> 3-Methyl-2-oxobutanoic acid. Reaction R01214 (BZ167_08355, BZ167_10960), as in step 5 of module M00019.
2. 3-Methyl-2-oxobutanoic acid <=> 2-Dehydropantoate. 5,10-Methylenetetrahydrofolate + 3-Methyl-2-oxobutanoic acid + H2O <=> Tetrahydrofolate + 2-Dehydropantoate (R01226, EC 2.1.2.11). Catalysed by 3-methyl-2-oxobutanoate hydroxymethyltransferase: BZ167_18820.
3. 2-Dehydropantoate <=> (R)-Pantoate. (R)-Pantoate + NADP+ <=> 2-Dehydropantoate + NADPH + H+ (R02472, EC 1.1.1.169). Catalysed by 2-dehydropantoate 2-reductase: BZ167_01850, BZ167_02255, BZ167_13875.
4. New starting compound: L-Aspartate <=> beta-Alanine. L-Aspartate <=> beta-Alanine + CO2 (R00489, EC 4.1.1.11). Catalysed by aspartate 1-decarboxylase: BZ167_18830.
5. (R)-Pantoate + beta-Alanine <=> Pantothenate. ATP + (R)-Pantoate + beta-Alanine <=> AMP + Diphosphate + Pantothenate (R02473, EC 6.3.2.1). Catalysed by pantoate--beta-alanine ligase: BZ167_18825.

Coenzyme A biosynthesis, pantothenate => CoA (module M00120, complete in this genome)
1. Pantothenate <=> D-4'-Phosphopantothenate. ATP + Pantothenate <=> ADP + D-4'-Phosphopantothenate (R03018, EC 2.7.1.33). Catalysed by type I pantothenate kinase: BZ167_18160; type III pantothenate kinase: BZ167_09325.
2. D-4'-Phosphopantothenate <=> (R)-4'-Phosphopantothenoyl-L-cysteine. CTP + D-4'-Phosphopantothenate + L-Cysteine <=> CMP + Diphosphate + (R)-4'-Phosphopantothenoyl-L-cysteine (R04231, EC 6.3.2.5). Catalysed by phosphopantothenoylcysteine decarboxylase / phosphopantothenate---cysteine ligase: BZ167_01560.
3. (R)-4'-Phosphopantothenoyl-L-cysteine <=> Pantetheine 4'-phosphate. (R)-4'-Phosphopantothenoyl-L-cysteine <=> Pantetheine 4'-phosphate + CO2 (R03269, EC 4.1.1.36). Catalysed by phosphopantothenoylcysteine decarboxylase / phosphopantothenate---cysteine ligase: BZ167_01560.
4. Pantetheine 4'-phosphate <=> Dephospho-CoA. ATP + Pantetheine 4'-phosphate <=> Diphosphate + Dephospho-CoA (R03035, EC 2.7.7.3). Catalysed by pantetheine-phosphate adenylyltransferase: BZ167_01895.
5. Dephospho-CoA <=> CoA. ATP + Dephospho-CoA <=> ADP + CoA (R00130, EC 2.7.1.24). Catalysed by dephospho-CoA kinase: BZ167_15935.

Biotin biosynthesis, pimeloyl-ACP/CoA => biotin (module M00123, complete in this genome)
1. Pimeloyl-[acyl-carrier protein] <=> 8-Amino-7-oxononanoate. Pimeloyl-[acyl-carrier protein] + L-Alanine <=> 8-Amino-7-oxononanoate + Acyl-carrier protein + CO2 (R10124, EC 2.3.1.47). Catalysed by 8-amino-7-oxononanoate synthase: BZ167_00090.
2. New starting compound: Pimeloyl-CoA <=> 8-Amino-7-oxononanoate. Pimeloyl-CoA + L-Alanine <=> 8-Amino-7-oxononanoate + CoA + CO2 (R03210, EC 2.3.1.47). Catalysed by 8-amino-7-oxononanoate synthase: BZ167_00090.
3. 8-Amino-7-oxononanoate <=> 7,8-Diaminononanoate. Reaction R03231. No gene is listed for this step.
Alternative to step 3: 8-Amino-7-oxononanoate <=> 7,8-Diaminononanoate. L-Lysine + 8-Amino-7-oxononanoate <=> L-2-Aminoadipate 6-semialdehyde + 7,8-Diaminononanoate (R10699, EC 2.6.1.105). Catalysed by lysine---8-amino-7-oxononanoate aminotransferase: BZ167_00085.
4. 7,8-Diaminononanoate <=> Dethiobiotin. ATP + 7,8-Diaminononanoate + CO2 <=> ADP + Orthophosphate + Dethiobiotin (R03182, EC 6.3.3.3). Catalysed by dethiobiotin synthetase: BZ167_00095.
5. Dethiobiotin <=> Biotin. Dethiobiotin + Sulfur donor + 2 S-Adenosyl-L-methionine + 2 e- + 2 H+ <=> Biotin + 2 L-Methionine + 2 5'-Deoxyadenosine (R01078, EC 2.8.1.6). Catalysed by biotin synthase: BZ167_00100.

Galacturonate degradation, bacteria, galacturonate => pyruvate + glyceraldehyde-3P (module M00631, complete in this genome)
1. D-Galacturonate <=> D-Tagaturonate (R01983, EC 5.3.1.12). Catalysed by glucuronate isomerase: BZ167_03310.
2. D-Tagaturonate <=> D-Altronate. D-Altronate + NAD+ <=> D-Tagaturonate + NADH + H+ (R02555, EC 1.1.1.58). Catalysed by tagaturonate reductase: BZ167_03295.
3. D-Altronate <=> 2-Dehydro-3-deoxy-D-gluconate. D-Altronate <=> 2-Dehydro-3-deoxy-D-gluconate + H2O (R01540, EC 4.2.1.7). Catalysed by altronate hydrolase: BZ167_03290.
4. 2-Dehydro-3-deoxy-D-gluconate <=> 2-Dehydro-3-deoxy-6-phospho-D-gluconate. ATP + 2-Dehydro-3-deoxy-D-gluconate <=> ADP + 2-Dehydro-3-deoxy-6-phospho-D-gluconate (R01541, EC 2.7.1.45). Catalysed by 2-dehydro-3-deoxygluconokinase: BZ167_00300.
5. 2-Dehydro-3-deoxy-6-phospho-D-gluconate <=> Pyruvate + D-Glyceraldehyde 3-phosphate. 2-Dehydro-3-deoxy-6-phospho-D-gluconate <=> D-Glyceraldehyde 3-phosphate + Pyruvate (R05605, EC 4.1.2.14). Catalysed by 2-dehydro-3-deoxyphosphogluconate aldolase / (4S)-4-hydroxy-2-oxoglutarate aldolase: BZ167_00290.

Molybdenum cofactor biosynthesis, GTP => molybdenum cofactor (module M00880, complete in this genome)
1. GTP <=> (8S)-3',8-Cyclo-7,8-dihydroguanosine 5'-triphosphate. GTP + S-Adenosyl-L-methionine + Reduced acceptor <=> (8S)-3',8-Cyclo-7,8-dihydroguanosine 5'-triphosphate + 5'-Deoxyadenosine + L-Methionine + Acceptor (R09394, EC 4.1.99.22). Catalysed by GTP 3',8-cyclase: BZ167_11895.
2. (8S)-3',8-Cyclo-7,8-dihydroguanosine 5'-triphosphate <=> Precursor Z. (8S)-3',8-Cyclo-7,8-dihydroguanosine 5'-triphosphate + H2O <=> Precursor Z + Diphosphate (R11372, EC 4.6.1.17). Catalysed by cyclic pyranopterin monophosphate synthase: BZ167_06480.
3. Precursor Z <=> Molybdopterin. Precursor Z + 2 Thiocarboxy-[sulfur-carrier protein] <=> Molybdopterin + 2 Sulfur-carrier protein (R09395, EC 2.8.1.12). Catalysed by molybdopterin synthase catalytic subunit: BZ167_02315.
4. Molybdopterin <=> Adenylated molybdopterin. ATP + Molybdopterin <=> Diphosphate + Adenylated molybdopterin (R09726, EC 2.7.7.75). Catalysed by molybdopterin adenylyltransferase: BZ167_15790.
5. Adenylated molybdopterin <=> Molybdoenzyme molybdenum cofactor. Adenylated molybdopterin + Molybdate <=> Molybdoenzyme molybdenum cofactor + AMP + H2O (R09735, EC 2.10.1.1). Catalysed by molybdopterin molybdotransferase: BZ167_02325.

Adenine ribonucleotide biosynthesis, IMP => ADP,ATP (module M00049, complete in this genome)
1. IMP <=> N6-(1,2-Dicarboxyethyl)-AMP. GTP + IMP + L-Aspartate <=> GDP + Orthophosphate + N6-(1,2-Dicarboxyethyl)-AMP (R01135, EC 6.3.4.4). Catalysed by adenylosuccinate synthase: BZ167_10085.
2. N6-(1,2-Dicarboxyethyl)-AMP <=> AMP. N6-(1,2-Dicarboxyethyl)-AMP <=> Fumarate + AMP (R01083, EC 4.3.2.2). Catalysed by adenylosuccinate lyase: BZ167_06185.
3. AMP <=> ADP. ATP + AMP <=> 2 ADP (R00127, EC 2.7.4.3). Catalysed by adenylate kinase: BZ167_08910.
4. ADP <=> ATP. ATP + NDP <=> ADP + Nucleoside triphosphate (R00331, EC 2.7.4.6). Catalysed by nucleoside-diphosphate kinase: BZ167_18665.

Polyamine biosynthesis, arginine => agmatine => putrescine => spermidine (module M00133, complete in this genome)
1. L-Arginine <=> Agmatine. L-Arginine <=> Agmatine + CO2 (R00566, EC 4.1.1.19). Catalysed by arginine decarboxylase: BZ167_02090.
2. Agmatine <=> Putrescine. Agmatine + H2O <=> Putrescine + Urea (R01157, EC 3.5.3.11). Catalysed by agmatinase: BZ167_11510.
3. New starting compound: S-Adenosyl-L-methionine <=> S-Adenosylmethioninamine. Reaction R00178 (BZ167_15960), as in step 2 of module M00034.
4. S-Adenosylmethioninamine + Putrescine <=> Spermidine. Reaction R01920 (BZ167_11505), as in step 3 of module M00034.

Formaldehyde assimilation, ribulose monophosphate pathway (module M00345, complete in this genome)
1. D-Ribulose 5-phosphate + Formaldehyde <=> D-arabino-Hex-3-ulose 6-phosphate (R05338, EC 4.1.2.43). Catalysed by 3-hexulose-6-phosphate synthase: BZ167_07900.
2. D-arabino-Hex-3-ulose 6-phosphate <=> D-Fructose 6-phosphate (R05339, EC 5.3.1.27). Catalysed by 6-phospho-3-hexuloisomerase: BZ167_07905.
3. D-Fructose 6-phosphate <=> D-Fructose 1,6-bisphosphate. Reaction R00756 (BZ167_15865), as in step 3 of module M00001.
4. D-Fructose 1,6-bisphosphate <=> D-Glyceraldehyde 3-phosphate. Reaction R01068 (BZ167_11685), as in step 4 of module M00001.

Histidine degradation, histidine => N-formiminoglutamate => glutamate (module M00045, complete in this genome)
1. L-Histidine <=> Urocanate. L-Histidine <=> Urocanate + Ammonia (R01168, EC 4.3.1.3). Catalysed by histidine ammonia-lyase: BZ167_10600.
2. Urocanate <=> 4-Imidazolone-5-propanoate. 4-Imidazolone-5-propanoate <=> Urocanate + H2O (R02914, EC 4.2.1.49). Catalysed by urocanate hydratase: BZ167_10595.
3. 4-Imidazolone-5-propanoate <=> N-Formimino-L-glutamate. 4-Imidazolone-5-propanoate + H2O <=> N-Formimino-L-glutamate (R02288, EC 3.5.2.7). Catalysed by imidazolonepropionase: BZ167_10590.
4. N-Formimino-L-glutamate <=> N-Formyl-L-glutamate. Reaction R02286. No gene is listed for this step.
5. N-Formyl-L-glutamate <=> L-Glutamate. Reaction R00525. No gene is listed for this step.
Alternative to steps 4-5: N-Formimino-L-glutamate <=> L-Glutamate. N-Formimino-L-glutamate + H2O <=> L-Glutamate + Formamide (R02285, EC 3.5.3.8). Catalysed by formiminoglutamase: BZ167_10585.

Pentose phosphate pathway, non-oxidative phase, fructose-6P => ribose-5P (module M00007, complete in this genome)
1. D-Fructose 6-phosphate + D-Glyceraldehyde 3-phosphate <=> D-Erythrose 4-phosphate + D-Xylulose 5-phosphate (R01067, EC 2.2.1.1). Catalysed by transketolase: BZ167_00435.
2. D-Erythrose 4-phosphate + D-Fructose 6-phosphate <=> Sedoheptulose 7-phosphate + D-Glyceraldehyde 3-phosphate. Sedoheptulose 7-phosphate + D-Glyceraldehyde 3-phosphate <=> D-Erythrose 4-phosphate + D-Fructose 6-phosphate (R08575, EC 2.2.1.2). Catalysed by transaldolase: BZ167_11690.
3. Sedoheptulose 7-phosphate + D-Glyceraldehyde 3-phosphate <=> D-Ribose 5-phosphate + D-Xylulose 5-phosphate (R01641, EC 2.2.1.1). Catalysed by transketolase: BZ167_00435.
4. D-Xylulose 5-phosphate <=> D-Ribulose 5-phosphate. D-Ribulose 5-phosphate <=> D-Xylulose 5-phosphate (R01529, EC 5.1.3.1). Catalysed by ribulose-phosphate 3-epimerase: BZ167_01515.
5. D-Ribulose 5-phosphate <=> D-Ribose 5-phosphate. Reaction R01056. No gene is listed for this step.

Assimilatory sulfate reduction, sulfate => H2S (module M00176, complete in this genome)
1. Sulfate <=> Adenylyl sulfate. ATP + Sulfate <=> Diphosphate + Adenylyl sulfate (R00529, EC 2.7.7.4). Catalysed by sulfate adenylyltransferase: BZ167_01620.
2. Adenylyl sulfate <=> 3'-Phosphoadenylyl sulfate. ATP + Adenylyl sulfate <=> ADP + 3'-Phosphoadenylyl sulfate (R00509, EC 2.7.1.25). Catalysed by adenylylsulfate kinase: BZ167_01615.
3. 3'-Phosphoadenylyl sulfate <=> Sulfite. Thioredoxin + 3'-Phosphoadenylyl sulfate <=> Thioredoxin disulfide + Sulfite + Adenosine 3',5'-bisphosphate (R02021, EC 1.8.4.8). Catalysed by phosphoadenosine phosphosulfate reductase: BZ167_01630.
4. Sulfite <=> Hydrogen sulfide. Hydrogen sulfide + 3 NADP+ + 3 H2O <=> Sulfite + 3 NADPH + 3 H+ (R00858, EC 1.8.1.2). Catalysed by sulfite reductase (NADPH) flavoprotein alpha-component: BZ167_13575; sulfite reductase (NADPH) hemoprotein beta-component: BZ167_13580.

Betaine biosynthesis, choline => betaine (module M00555, complete in this genome)
1. Choline <=> Betaine aldehyde. Choline + NAD+ <=> Betaine aldehyde + NADH + H+ (R08557, EC 1.1.1.1). Catalysed by choline dehydrogenase: BZ167_14905. Alternatively: Choline + NADP+ <=> Betaine aldehyde + NADPH + H+ (R08558, EC 1.1.1.1). Catalysed by choline dehydrogenase: BZ167_14905.
2. Betaine aldehyde <=> Betaine. Betaine aldehyde + NAD+ + H2O <=> Betaine + NADH + 2 H+ (R02565, EC 1.2.1.8). Catalysed by betaine-aldehyde dehydrogenase: BZ167_14900. Alternatively: Betaine aldehyde + NADP+ + H2O <=> Betaine + NADPH + 2 H+ (R02566, EC 1.2.1.8). Catalysed by betaine-aldehyde dehydrogenase: BZ167_14900.

Glycine cleavage system (module M00621, complete in this genome)
1. Glycine + Lipoylprotein <=> [Protein]-S8-aminomethyldihydrolipoyllysine + CO2 (R03425, EC 1.4.4.2). Catalysed by glycine cleavage system P protein (glycine dehydrogenase) subunit 1: BZ167_17655; glycine cleavage system P protein (glycine dehydrogenase) subunit 2: BZ167_17660.
2. [Protein]-S8-aminomethyldihydrolipoyllysine + Tetrahydrofolate <=> Dihydrolipoylprotein + 5,10-Methylenetetrahydrofolate + Ammonia (R04125, EC 2.1.2.10). Catalysed by glycine cleavage system T protein (aminomethyltransferase): BZ167_17650.
3. Dihydrolipoylprotein <=> Lipoylprotein. Dihydrolipoylprotein + NAD+ <=> Lipoylprotein + NADH + H+ (R03815, EC 1.8.1.4). Catalysed by dihydrolipoyl dehydrogenase: BZ167_02110, BZ167_05520, BZ167_17930.
4. From the substrate of step 2: Glycine + Tetrahydrofolate <=> Ammonia + 5,10-Methylenetetrahydrofolate. Glycine + Tetrahydrofolate + NAD+ <=> 5,10-Methylenetetrahydrofolate + Ammonia + CO2 + NADH + H+ (R01221, EC 1.4.1.27). Catalysed by glycine cleavage system P protein (glycine dehydrogenase) subunit 1: BZ167_17655; glycine cleavage system P protein (glycine dehydrogenase) subunit 2: BZ167_17660; dihydrolipoyl dehydrogenase: BZ167_02110, BZ167_05520, BZ167_17930; glycine cleavage system T protein (aminomethyltransferase): BZ167_17650; glycine cleavage system H protein: BZ167_13960.

Galactose degradation, Leloir pathway, galactose => alpha-D-glucose-1P (module M00632, complete in this genome)
1. D-Galactose <=> alpha-D-Galactose (R10619, EC 5.1.3.3). Catalysed by aldose 1-epimerase: BZ167_20065.
2. alpha-D-Galactose <=> alpha-D-Galactose 1-phosphate. ATP + alpha-D-Galactose <=> ADP + alpha-D-Galactose 1-phosphate (R01092, EC 2.7.1.6). Catalysed by galactokinase: BZ167_03440, BZ167_11115.
3. alpha-D-Galactose 1-phosphate + UDP-glucose <=> UDP-alpha-D-galactose + D-Glucose 1-phosphate. UDP-glucose + alpha-D-Galactose 1-phosphate <=> D-Glucose 1-phosphate + UDP-alpha-D-galactose (R00955, EC 2.7.7.12). Catalysed by UDPglucose--hexose-1-phosphate uridylyltransferase: BZ167_03450, BZ167_11120.
4. UDP-alpha-D-galactose <=> UDP-glucose. UDP-glucose <=> UDP-alpha-D-galactose (R00291, EC 5.1.3.2). Catalysed by UDP-glucose 4-epimerase: BZ167_03445, BZ167_10790.

Leucine biosynthesis, 2-oxoisovalerate => 2-oxoisocaproate (module M00432, complete in this genome)
1. 3-Methyl-2-oxobutanoic acid + Acetyl-CoA <=> alpha-Isopropylmalate. alpha-Isopropylmalate + CoA <=> Acetyl-CoA + 3-Methyl-2-oxobutanoic acid + H2O (R01213, EC 2.3.3.13). Catalysed by 2-isopropylmalate synthase: BZ167_16340.
2. alpha-Isopropylmalate => (2R,3S)-3-Isopropylmalate. alpha-Isopropylmalate <=> 2-Isopropylmaleate + H2O (R03968, EC 4.2.1.33). Catalysed by 3-isopropylmalate/(R)-2-methylmalate dehydratase large subunit: BZ167_16350; 3-isopropylmalate/(R)-2-methylmalate dehydratase small subunit: BZ167_16355. Then: (2R,3S)-3-Isopropylmalate <=> 2-Isopropylmaleate + H2O (R04001, EC 4.2.1.33). Catalysed by 3-isopropylmalate/(R)-2-methylmalate dehydratase large subunit: BZ167_16350; 3-isopropylmalate/(R)-2-methylmalate dehydratase small subunit: BZ167_16355.
3. (2R,3S)-3-Isopropylmalate <=> 4-Methyl-2-oxopentanoate. (2R,3S)-3-Isopropylmalate + NAD+ <=> (2S)-2-Isopropyl-3-oxosuccinate + NADH + H+ (R04426, EC 1.1.1.85). Catalysed by 3-isopropylmalate dehydrogenase: BZ167_16345. Then: 4-Methyl-2-oxopentanoate + CO2 <=> (2S)-2-Isopropyl-3-oxosuccinate (R01652). Non-enzymatic.

Fatty acid biosynthesis, initiation (module M00082, complete in this genome)
1. Acetyl-CoA <=> Malonyl-CoA. ATP + Acetyl-CoA + HCO3- <=> ADP + Orthophosphate + Malonyl-CoA (R00742, EC 6.4.1.2). Catalysed by acetyl-CoA carboxylase, biotin carboxylase subunit: BZ167_00040, BZ167_17760; acetyl-CoA carboxylase carboxyl transferase subunit alpha: BZ167_15860; acetyl-CoA carboxylase carboxyl transferase subunit beta: BZ167_15855; acetyl-CoA carboxylase biotin carboxyl carrier protein: BZ167_00045, BZ167_17755.
2. Malonyl-CoA <=> Malonyl-[acyl-carrier protein]. Malonyl-CoA + Acyl-carrier protein <=> CoA + Malonyl-[acyl-carrier protein] (R01626, EC 2.3.1.39). Catalysed by [acyl-carrier-protein] S-malonyltransferase: BZ167_00135, BZ167_01460, BZ167_08500.
3. From the substrate of step 1: Acetyl-CoA <=> Acetyl-[acyl-carrier protein]. Reaction R01624. No gene is listed for this step.
4. Acetyl-[acyl-carrier protein] + Malonyl-[acyl-carrier protein] <=> Acetoacetyl-[acp]. Reaction R04355 (BZ167_03920, BZ167_06685), as in step 1 of module M00083.
Alternative to steps 3-4: Acetyl-CoA + Malonyl-[acyl-carrier protein] <=> Acetoacetyl-[acp]. Acetyl-CoA + Malonyl-[acyl-carrier protein] <=> Acetoacetyl-[acp] + CoA + CO2 (R10707, EC 2.3.1.180). Catalysed by 3-oxoacyl-[acyl-carrier-protein] synthase III: BZ167_03925, BZ167_04405.

dTDP-L-Rha biosynthesis, Glc-1P => dTDP-L-Rha (module M00793, complete in this genome)
1. D-Glucose 1-phosphate <=> dTDP-glucose. dTTP + D-Glucose 1-phosphate <=> Diphosphate + dTDP-glucose (R02328, EC 2.7.7.24). Catalysed by glucose-1-phosphate thymidylyltransferase: BZ167_11290.
2. dTDP-glucose <=> dTDP-4-oxo-6-deoxy-D-glucose. dTDP-glucose <=> dTDP-4-oxo-6-deoxy-D-glucose + H2O (R06513, EC 4.2.1.46). Catalysed by dTDP-glucose 4,6-dehydratase: BZ167_11295.
3. dTDP-4-oxo-6-deoxy-D-glucose <=> dTDP-4-dehydro-beta-L-rhamnose (R06514, EC 5.1.3.13). Catalysed by dTDP-4-dehydrorhamnose 3,5-epimerase: BZ167_11305.
4. dTDP-4-dehydro-beta-L-rhamnose <=> dTDP-L-rhamnose. dTDP-L-rhamnose + NADP+ <=> dTDP-4-dehydro-beta-L-rhamnose + NADPH + H+ (R02777, EC 1.1.1.133). Catalysed by dTDP-4-dehydrorhamnose reductase: BZ167_11300.

Proline metabolism (module M00972, complete in this genome)
1. L-Ornithine <=> L-Glutamate 5-semialdehyde. L-Ornithine + 2-Oxoglutarate <=> L-Glutamate 5-semialdehyde + L-Glutamate (R00667, EC 2.6.1.13). Catalysed by ornithine--oxo-acid transaminase: BZ167_10195.
2. L-Glutamate 5-semialdehyde <=> (S)-1-Pyrroline-5-carboxylate. L-Glutamate 5-semialdehyde <=> (S)-1-Pyrroline-5-carboxylate + H2O (R03314). Non-enzymatic.
3. (S)-1-Pyrroline-5-carboxylate <=> L-Proline. L-Proline + NAD+ <=> (S)-1-Pyrroline-5-carboxylate + NADH + H+ (R01248, EC 1.5.1.2). Catalysed by pyrroline-5-carboxylate reductase: BZ167_18140, BZ167_19715. Alternatively: L-Proline + NADP+ <=> (S)-1-Pyrroline-5-carboxylate + NADPH + H+ (R01251, EC 1.5.1.2). Catalysed by pyrroline-5-carboxylate reductase: BZ167_18140, BZ167_19715.
4. L-Proline <=> (S)-1-Pyrroline-5-carboxylate. L-Proline + Quinone <=> (S)-1-Pyrroline-5-carboxylate + Hydroquinone (R01253, EC 1.5.5.2). Catalysed by proline dehydrogenase: BZ167_08005, BZ167_13930.

Thiamine salvage pathway, HMP/HET => TMP (module M00899, complete in this genome)
1. 5-(2-Hydroxyethyl)-4-methylthiazole <=> 4-Methyl-5-(2-phosphooxyethyl)thiazole. ATP + 5-(2-Hydroxyethyl)-4-methylthiazole <=> ADP + 4-Methyl-5-(2-phosphooxyethyl)thiazole (R04448, EC 2.7.1.50). Catalysed by hydroxyethylthiazole kinase: BZ167_11065.
2. New starting compound: 4-Amino-5-hydroxymethyl-2-methylpyrimidine <=> 4-Amino-2-methyl-5-(phosphooxymethyl)pyrimidine. ATP + 4-Amino-5-hydroxymethyl-2-methylpyrimidine <=> ADP + 4-Amino-2-methyl-5-(phosphooxymethyl)pyrimidine (R03471, EC 2.7.1.49). Catalysed by hydroxymethylpyrimidine/phosphomethylpyrimidine kinase: BZ167_03725, BZ167_06825.
3. 4-Amino-2-methyl-5-(phosphooxymethyl)pyrimidine <=> 4-Amino-5-hydroxymethyl-2-methylpyrimidine diphosphate. Reaction R04509 (BZ167_03725, BZ167_06825), as in step 7 of module M00895.
4. 4-Amino-5-hydroxymethyl-2-methylpyrimidine diphosphate + 4-Methyl-5-(2-phosphooxyethyl)thiazole <=> Thiamin monophosphate. 4-Amino-5-hydroxymethyl-2-methylpyrimidine diphosphate + 4-Methyl-5-(2-phosphooxyethyl)thiazole <=> Diphosphate + Thiamin monophosphate (R03223, EC 2.5.1.3). Catalysed by thiamine-phosphate pyrophosphorylase: BZ167_11070.

Serine biosynthesis, glycerate-3P => serine (module M00020, complete in this genome)
1. 3-Phospho-D-glycerate <=> 3-Phosphonooxypyruvate. 3-Phospho-D-glycerate + NAD+ <=> 3-Phosphonooxypyruvate + NADH + H+ (R01513, EC 1.1.1.95). Catalysed by D-3-phosphoglycerate dehydrogenase / 2-oxoglutarate reductase: BZ167_18505, BZ167_19670.
2. 3-Phosphonooxypyruvate <=> O-Phospho-L-serine. O-Phospho-L-serine + 2-Oxoglutarate <=> 3-Phosphonooxypyruvate + L-Glutamate (R04173, EC 2.6.1.52). Catalysed by phosphoserine aminotransferase: BZ167_04475.
3. O-Phospho-L-serine <=> L-Serine. O-Phospho-L-serine + H2O <=> L-Serine + Orthophosphate (R00582, EC 3.1.3.3). Catalysed by phosphoserine phosphatase: BZ167_15995.

C10-C20 isoprenoid biosynthesis, bacteria (module M00364, complete in this genome)
1. Dimethylallyl diphosphate + Isopentenyl diphosphate <=> Geranyl diphosphate. Dimethylallyl diphosphate + Isopentenyl diphosphate <=> Diphosphate + Geranyl diphosphate (R01658, EC 2.5.1.1). Catalysed by geranylgeranyl diphosphate synthase, type II: BZ167_17790.
2. Geranyl diphosphate + Isopentenyl diphosphate <=> trans,trans-Farnesyl diphosphate. Geranyl diphosphate + Isopentenyl diphosphate <=> Diphosphate + trans,trans-Farnesyl diphosphate (R02003, EC 2.5.1.10). Catalysed by geranylgeranyl diphosphate synthase, type II: BZ167_17790.
3. trans,trans-Farnesyl diphosphate + Isopentenyl diphosphate <=> Geranylgeranyl diphosphate. trans,trans-Farnesyl diphosphate + Isopentenyl diphosphate <=> Diphosphate + Geranylgeranyl diphosphate (R02061, EC 2.5.1.29). Catalysed by geranylgeranyl diphosphate synthase, type II: BZ167_17790.

Proline biosynthesis, glutamate => proline (module M00015, complete in this genome)
1. L-Glutamate <=> L-Glutamyl 5-phosphate. ATP + L-Glutamate <=> ADP + L-Glutamyl 5-phosphate (R00239, EC 2.7.2.11). Catalysed by glutamate 5-kinase: BZ167_02905, BZ167_19720.
2. L-Glutamyl 5-phosphate <=> L-Glutamate 5-semialdehyde. L-Glutamate 5-semialdehyde + Orthophosphate + NADP+ <=> L-Glutamyl 5-phosphate + NADPH + H+ (R03313, EC 1.2.1.41). Catalysed by glutamate-5-semialdehyde dehydrogenase: BZ167_02900.
3. L-Glutamate 5-semialdehyde <=> (S)-1-Pyrroline-5-carboxylate. L-Glutamate 5-semialdehyde <=> (S)-1-Pyrroline-5-carboxylate + H2O (R03314). Non-enzymatic.
4. (S)-1-Pyrroline-5-carboxylate <=> L-Proline. Reaction R01251 (BZ167_18140, BZ167_19715), as in step 3 of module M00972.

UDP-Glc biosynthesis, Glc => UDP-Glc (module M00549, complete in this genome)
1. alpha-D-Glucose <=> alpha-D-Glucose 6-phosphate. Reaction R01786 (BZ167_17510), as in step 1 of module M00001.
2. alpha-D-Glucose 6-phosphate <=> D-Glucose 1-phosphate. D-Glucose 1-phosphate <=> alpha-D-Glucose 6-phosphate (R00959, EC 5.4.2.2). Catalysed by phosphoglucomutase: BZ167_04840.
3. D-Glucose 1-phosphate <=> UDP-glucose. UTP + D-Glucose 1-phosphate <=> Diphosphate + UDP-glucose (R00289, EC 2.7.7.9). Catalysed by UTP--glucose-1-phosphate uridylyltransferase: BZ167_00070, BZ167_12400.

Assimilatory nitrate reduction, nitrate => ammonia (module M00531, complete in this genome)
1. Nitrate <=> Nitrite. Nitrite + Acceptor + H2O <=> Nitrate + Reduced acceptor (R00798, EC 1.7.99.-). Catalysed by nitrate reductase / nitrite oxidoreductase, alpha subunit: BZ167_11610; nitrate reductase / nitrite oxidoreductase, beta subunit: BZ167_11615; assimilatory nitrate reductase catalytic subunit: BZ167_07965; nitrate reductase gamma subunit: BZ167_11625.
2. Nitrite <=> Ammonia. Ammonia + 3 NAD+ + 2 H2O <=> Nitrite + 3 NADH + 3 H+ (R00787, EC 1.7.1.4). Catalysed by nitrite reductase [NAD(P)H] small subunit: BZ167_07975; nitrite reductase [NAD(P)H] large subunit: BZ167_07960, BZ167_07970. Alternatively: Ammonia + 3 NADP+ + 2 H2O <=> Nitrite + 3 NADPH + 3 H+ (R00789, EC 1.7.1.4). Catalysed by nitrite reductase [NAD(P)H] small subunit: BZ167_07975; nitrite reductase [NAD(P)H] large subunit: BZ167_07960, BZ167_07970.

Phosphatidylethanolamine (PE) biosynthesis, PA => PS => PE (module M00093, complete in this genome)
1. Phosphatidate <=> CDP-diacylglycerol. CTP + Phosphatidate <=> Diphosphate + CDP-diacylglycerol (R01799, EC 2.7.7.41). Catalysed by phosphatidate cytidylyltransferase: BZ167_01135.
2. CDP-diacylglycerol <=> Phosphatidylserine. CDP-diacylglycerol + L-Serine <=> CMP + Phosphatidylserine (R01800, EC 2.7.8.8). Catalysed by CDP-diacylglycerol---serine O-phosphatidyltransferase: BZ167_08385.
3. Phosphatidylserine <=> Phosphatidylethanolamine. Phosphatidylserine <=> Phosphatidylethanolamine + CO2 (R02055, EC 4.1.1.65). Catalysed by phosphatidylserine decarboxylase: BZ167_08375.

Arginine biosynthesis, ornithine => arginine (module M00844, complete in this genome)
1. Carbamoyl phosphate + L-Ornithine <=> L-Citrulline. Carbamoyl phosphate + L-Ornithine <=> Orthophosphate + L-Citrulline (R01398, EC 2.1.3.3). Catalysed by ornithine carbamoyltransferase: BZ167_03970.
2. L-Citrulline + L-Aspartate <=> N-(L-Arginino)succinate. ATP + L-Citrulline + L-Aspartate <=> AMP + Diphosphate + N-(L-Arginino)succinate (R01954, EC 6.3.4.5). Catalysed by argininosuccinate synthase: BZ167_15795.
3. N-(L-Arginino)succinate <=> L-Arginine + Fumarate. N-(L-Arginino)succinate <=> Fumarate + L-Arginine (R01086, EC 4.3.2.1). Catalysed by argininosuccinate lyase: BZ167_15800.

Lipoic acid biosynthesis, animals and bacteria, octanoyl-ACP => dihydrolipoyl-H => dihydrolipoyl-E2 (module M00883, complete in this genome)
1. Octanoyl-[acp] <=> [Glycine cleavage system H]-N6-octanoyl-L-lysine. Octanoyl-[acp] + Glycine cleavage system H <=> [Glycine cleavage system H]-N6-octanoyl-L-lysine + Acyl-carrier protein (R12428, EC 2.3.1.181). Catalysed by lipoyl(octanoyl) transferase: BZ167_17670.
2. [Glycine cleavage system H]-N6-octanoyl-L-lysine <=> Dihydrolipoylprotein. [Glycine cleavage system H]-N6-octanoyl-L-lysine + [Fe-S] cluster scaffold protein carrying a [4Fe-4S]2+ cluster + 2 S-Adenosyl-L-methionine + 2 Reduced [2Fe-2S] ferredoxin + 8 H+ <=> Dihydrolipoylprotein + [Fe-S] cluster scaffold protein + 2 Hydrogen sulfide + 4 Fe2+ + 2 L-Methionine + 2 5'-Deoxyadenosine + 2 Oxidized [2Fe-2S] ferredoxin (R12424, EC 2.8.1.8). Catalysed by lipoyl synthase: BZ167_14180.
3. Dihydrolipoylprotein <=> Enzyme N6-(dihydrolipoyl)lysine. Dihydrolipoylprotein + Lipoyl-carrier protein E2 <=> Glycine cleavage system H + Enzyme N6-(dihydrolipoyl)lysine (R12432, EC 2.3.1.204). Catalysed by lipoyl-[GcvH]:protein N-lipoyltransferase: BZ167_11400.

Phosphate acetyltransferase-acetate kinase pathway, acetyl-CoA => acetate (module M00579, complete in this genome)
1. Acetyl-CoA <=> Acetyl phosphate. Acetyl-CoA + Orthophosphate <=> CoA + Acetyl phosphate (R00230, EC 2.3.1.8). Catalysed by phosphate acetyltransferase: BZ167_11385.
2. Acetyl phosphate <=> Acetate. ATP + Acetate <=> ADP + Acetyl phosphate (R00315, EC 2.7.2.1). Catalysed by acetate kinase: BZ167_15785.

UDP-XylNAc biosynthesis, UDP-GlcNAc => UDP-XylNAc (module M01005, complete in this genome)
1. UDP-N-acetyl-alpha-D-glucosamine <=> UDP-N-acetyl-2-amino-2-deoxy-D-glucuronate. UDP-N-acetyl-alpha-D-glucosamine + 2 NAD+ + H2O <=> UDP-N-acetyl-2-amino-2-deoxy-D-glucuronate + 2 NADH + 2 H+ (R00421, EC 1.1.1.136). Catalysed by UDP-N-acetyl-D-glucosamine dehydrogenase: BZ167_13245.
2. UDP-N-acetyl-2-amino-2-deoxy-D-glucuronate <=> UDP-N-acetyl-alpha-D-xylosamine. UDP-N-acetyl-2-amino-2-deoxy-D-glucuronate <=> UDP-N-acetyl-alpha-D-xylosamine + CO2 (R13350, EC 4.1.1.128). Catalysed by UDP-N-acetyl-alpha-D-glucosaminuronate decarboxylase: BZ167_13255.

beta-Oxidation (module M00087, partly present)
1. Palmitoyl-CoA <=> trans-Hexadec-2-enoyl-CoA. Reaction R01279. No gene is listed for this step.
2. trans-Hexadec-2-enoyl-CoA <=> (S)-3-Hydroxyhexadecanoyl-CoA. (S)-3-Hydroxyhexadecanoyl-CoA <=> trans-Hexadec-2-enoyl-CoA + H2O (R04738, EC 4.2.1.17). Catalysed by enoyl-CoA hydratase: BZ167_16185.
3. (S)-3-Hydroxyhexadecanoyl-CoA <=> 3-Oxopalmitoyl-CoA. (S)-3-Hydroxyhexadecanoyl-CoA + NAD+ <=> 3-Oxopalmitoyl-CoA + NADH + H+ (R04737, EC 1.1.1.35). Catalysed by 3-hydroxyacyl-CoA dehydrogenase: BZ167_13940.
4. 3-Oxopalmitoyl-CoA <=> Tetradecanoyl-CoA + Acetyl-CoA. Tetradecanoyl-CoA + Acetyl-CoA <=> CoA + 3-Oxopalmitoyl-CoA (R03991, EC 2.3.1.16). Catalysed by acetyl-CoA acyltransferase: BZ167_13945.
5. Tetradecanoyl-CoA <=> trans-Tetradec-2-enoyl-CoA. Reaction R03990. No gene is listed for this step.
6. trans-Tetradec-2-enoyl-CoA <=> (S)-3-Hydroxytetradecanoyl-CoA. (S)-3-Hydroxytetradecanoyl-CoA <=> trans-Tetradec-2-enoyl-CoA + H2O (R04740, EC 4.2.1.17). Catalysed by enoyl-CoA hydratase: BZ167_16185.
7. (S)-3-Hydroxytetradecanoyl-CoA <=> 3-Oxotetradecanoyl-CoA. (S)-3-Hydroxytetradecanoyl-CoA + NAD+ <=> 3-Oxotetradecanoyl-CoA + NADH (R04739, EC 1.1.1.35). Catalysed by 3-hydroxyacyl-CoA dehydrogenase: BZ167_13940.
8. 3-Oxotetradecanoyl-CoA <=> Lauroyl-CoA + Acetyl-CoA. Lauroyl-CoA + Acetyl-CoA <=> CoA + 3-Oxotetradecanoyl-CoA (R03858, EC 2.3.1.16). Catalysed by acetyl-CoA acyltransferase: BZ167_13945.
9. Lauroyl-CoA <=> 2-trans-Dodecenoyl-CoA. Reaction R03857. No gene is listed for this step.
10. 2-trans-Dodecenoyl-CoA <=> (S)-3-Hydroxydodecanoyl-CoA. (S)-3-Hydroxydodecanoyl-CoA <=> 2-trans-Dodecenoyl-CoA + H2O (R04170, EC 4.2.1.17). Catalysed by enoyl-CoA hydratase: BZ167_16185.
11. (S)-3-Hydroxydodecanoyl-CoA <=> 3-Oxododecanoyl-CoA. (S)-3-Hydroxydodecanoyl-CoA + NAD+ <=> 3-Oxododecanoyl-CoA + NADH + H+ (R04741, EC 1.1.1.35). Catalysed by 3-hydroxyacyl-CoA dehydrogenase: BZ167_13940.
12. 3-Oxododecanoyl-CoA <=> Decanoyl-CoA + Acetyl-CoA. Decanoyl-CoA + Acetyl-CoA <=> CoA + 3-Oxododecanoyl-CoA (R04742, EC 2.3.1.16). Catalysed by acetyl-CoA acyltransferase: BZ167_13945.
13. Decanoyl-CoA <=> trans-Dec-2-enoyl-CoA. Reaction R04754. No gene is listed for this step.
14. trans-Dec-2-enoyl-CoA <=> (S)-Hydroxydecanoyl-CoA. (S)-Hydroxydecanoyl-CoA <=> trans-Dec-2-enoyl-CoA + H2O (R04744, EC 4.2.1.17). Catalysed by enoyl-CoA hydratase: BZ167_16185.
15. (S)-Hydroxydecanoyl-CoA <=> 3-Oxodecanoyl-CoA. (S)-Hydroxydecanoyl-CoA + NAD+ <=> 3-Oxodecanoyl-CoA + NADH + H+ (R04743, EC 1.1.1.35). Catalysed by 3-hydroxyacyl-CoA dehydrogenase: BZ167_13940.
16. 3-Oxodecanoyl-CoA <=> Octanoyl-CoA + Acetyl-CoA. Octanoyl-CoA + Acetyl-CoA <=> CoA + 3-Oxodecanoyl-CoA (R03778, EC 2.3.1.16). Catalysed by acetyl-CoA acyltransferase: BZ167_13945.
17. Octanoyl-CoA <=> trans-Oct-2-enoyl-CoA. Reaction R03777. No gene is listed for this step.
18. trans-Oct-2-enoyl-CoA <=> (S)-3-Hydroxyoctanoyl-CoA. (S)-3-Hydroxyoctanoyl-CoA <=> trans-Oct-2-enoyl-CoA + H2O (R04746, EC 4.2.1.17). Catalysed by enoyl-CoA hydratase: BZ167_16185.
19. (S)-3-Hydroxyoctanoyl-CoA <=> 3-Oxooctanoyl-CoA. (S)-3-Hydroxyoctanoyl-CoA + NAD+ <=> 3-Oxooctanoyl-CoA + NADH + H+ (R04745, EC 1.1.1.35). Catalysed by 3-hydroxyacyl-CoA dehydrogenase: BZ167_13940.
20. 3-Oxooctanoyl-CoA <=> Hexanoyl-CoA + Acetyl-CoA. Hexanoyl-CoA + Acetyl-CoA <=> CoA + 3-Oxooctanoyl-CoA (R04747, EC 2.3.1.16). Catalysed by acetyl-CoA acyltransferase: BZ167_13945.
21. Hexanoyl-CoA <=> trans-Hex-2-enoyl-CoA. Reaction R04751. No gene is listed for this step.
22. trans-Hex-2-enoyl-CoA <=> (S)-Hydroxyhexanoyl-CoA. Reaction R04749. No gene is listed for this step.
23. (S)-Hydroxyhexanoyl-CoA <=> 3-Oxohexanoyl-CoA. (S)-Hydroxyhexanoyl-CoA + NAD+ <=> 3-Oxohexanoyl-CoA + NADH + H+ (R04748, EC 1.1.1.35). Catalysed by 3-hydroxyacyl-CoA dehydrogenase: BZ167_13940.
24. 3-Oxohexanoyl-CoA <=> Butanoyl-CoA + Acetyl-CoA. Acetyl-CoA + Butanoyl-CoA <=> CoA + 3-Oxohexanoyl-CoA (R01177, EC 2.3.1.16, 2.3.1.9). Catalysed by acetyl-CoA C-acetyltransferase: BZ167_04330, BZ167_17875; acetyl-CoA acyltransferase: BZ167_13945.
25. Butanoyl-CoA <=> Crotonoyl-CoA. Reaction R01175. No gene is listed for this step.
26. Crotonoyl-CoA <=> (S)-3-Hydroxybutanoyl-CoA. (S)-3-Hydroxybutanoyl-CoA <=> Crotonoyl-CoA + H2O (R03026, EC 4.2.1.150, 4.2.1.17). Catalysed by short-chain-enoyl-CoA hydratase: BZ167_00055; enoyl-CoA hydratase: BZ167_16185.
27. (S)-3-Hydroxybutanoyl-CoA <=> Acetoacetyl-CoA. (S)-3-Hydroxybutanoyl-CoA + NAD+ <=> Acetoacetyl-CoA + NADH + H+ (R01975, EC 1.1.1.35). Catalysed by 3-hydroxyacyl-CoA dehydrogenase: BZ167_13940.
28. Acetoacetyl-CoA <=> Acetyl-CoA. 2 Acetyl-CoA <=> CoA + Acetoacetyl-CoA (R00238, EC 2.3.1.16, 2.3.1.9). Catalysed by acetyl-CoA C-acetyltransferase: BZ167_04330, BZ167_17875; acetyl-CoA acyltransferase: BZ167_13945.

Heme biosynthesis, plants and bacteria, glutamate => heme (module M00121, partly present)
1. L-Glutamate <=> L-Glutamyl-tRNA(Glu). tRNA(Glu) + L-Glutamate + ATP <=> L-Glutamyl-tRNA(Glu) + Diphosphate + AMP (R05578, EC 6.1.1.24). Catalysed by nondiscriminating glutamyl-tRNA synthetase: BZ167_09135.
2. L-Glutamyl-tRNA(Glu) <=> (S)-4-Amino-5-oxopentanoate. Reaction R04109 (BZ167_16395), as in step 1 of module M00926.
3. (S)-4-Amino-5-oxopentanoate <=> 5-Aminolevulinate. Reaction R02272 (BZ167_05280, BZ167_16420), as in step 2 of module M00926.
4. 5-Aminolevulinate <=> Porphobilinogen. Reaction R00036 (BZ167_16415), as in step 3 of module M00926.
5. Porphobilinogen <=> Hydroxymethylbilane. Reaction R00084 (BZ167_16405), as in step 4 of module M00926.
6. Hydroxymethylbilane <=> Uroporphyrinogen III. Reaction R03165 (BZ167_03345, BZ167_16410, BZ167_07980), as in step 5 of module M00926.
7. Uroporphyrinogen III <=> Coproporphyrinogen III. Reaction R03197 (BZ167_04430), as in step 6 of module M00926.
8. Coproporphyrinogen III <=> Protoporphyrinogen IX. Coproporphyrinogen III + 2 S-Adenosyl-L-methionine <=> Protoporphyrinogen IX + 2 CO2 + 2 L-Methionine + 2 5'-Deoxyadenosine (R06895, EC 1.3.98.3). Catalysed by oxygen-independent coproporphyrinogen III oxidase: BZ167_04595, BZ167_17195.
9. Protoporphyrinogen IX <=> Protoporphyrin. Protoporphyrinogen IX + 3 Oxygen <=> Protoporphyrin + 3 Hydrogen peroxide (R03222, EC 1.3.3.4). Catalysed by protoporphyrinogen/coproporphyrinogen III oxidase: BZ167_04420.
10. Protoporphyrin <=> Heme. Protoporphyrin + Fe2+ <=> Heme + 2 H+ (R00310, EC 4.98.1.1). Catalysed by protoporphyrin/coproporphyrin ferrochelatase: BZ167_04425.
